Pathway: Nucleotide metabolism - Exiguobacterium sp. N4-1P
KEGG pathway exi01232
Organism: Exiguobacterium sp. N4-1P (Prokaryotes > Bacteria > Bacilli > Exiguobacterium)
The steps and any description are KEGG's general ones. This genome's genes are matched to them by orthology.
Only part of this genome's gene assignments is listed here.
Class: Pathway map

[Reactions]
* dTMP => dTDP. ATP + dTMP <=> ADP + dTDP (R02094, EC 2.7.4.9). Catalysed by dTMP kinase: A0126_00145.
* Inosine <=> Hypoxanthine. Inosine + Orthophosphate <=> Hypoxanthine + alpha-D-Ribose 1-phosphate (R01863, EC 2.4.2.1). Catalysed by purine-nucleoside phosphorylase: deoD (A0126_02930).
* Guanosine <=> Guanine. Guanosine + Orthophosphate <=> Guanine + alpha-D-Ribose 1-phosphate (R02147, EC 2.4.2.1). Catalysed by purine-nucleoside phosphorylase: deoD.
* Hypoxanthine => IMP. IMP + Diphosphate <=> Hypoxanthine + 5-Phospho-alpha-D-ribose 1-diphosphate (R01132, EC 2.4.2.8). Catalysed by hypoxanthine phosphoribosyltransferase: hpt (A0126_00295), hpt (A0126_04535), hpt (A0126_15855).
* GMP => IMP. IMP + Ammonia + NADP+ <=> GMP + NADPH + H+ (R01134, EC 1.7.1.7). Catalysed by GMP reductase: guaC (A0126_08225), guaC (A0126_18490).
* Deoxyguanosine <=> Guanine. Deoxyguanosine + Orthophosphate <=> Guanine + 2-Deoxy-D-ribose 1-phosphate (R01969, EC 2.4.2.1). Catalysed by purine-nucleoside phosphorylase: deoD.
* Guanine => GMP. GMP + Diphosphate <=> Guanine + 5-Phospho-alpha-D-ribose 1-diphosphate (R01229, EC 2.4.2.8). Catalysed by hypoxanthine phosphoribosyltransferase: hpt.
* Uridine <=> Uracil. Uridine + Orthophosphate <=> Uracil + alpha-D-Ribose 1-phosphate (R01876, EC 2.4.2.2). Catalysed by pyrimidine-nucleoside phosphorylase: deoA (A0126_05065).
* CMP <=> CDP. ATP + CMP <=> ADP + CDP (R00512, EC 2.7.4.25). Catalysed by CMP/dCMP kinase: A0126_08900.
* Cytidine => Uridine. Cytidine + H2O <=> Uridine + Ammonia (R01878, EC 3.5.4.5). Catalysed by cytidine deaminase: A0126_04140.
* Cytidine <=> Cytosine. Cytidine + Orthophosphate <=> Cytosine + alpha-D-Ribose 1-phosphate (R02296, EC 2.4.2.2). Catalysed by pyrimidine-nucleoside phosphorylase: deoA.
* dUMP => dUDP. ATP + dUMP <=> ADP + dUDP (R02098, EC 2.7.4.9). Catalysed by dTMP kinase: A0126_00145.
* Deoxycytidine => dCMP. ATP + Deoxycytidine <=> ADP + dCMP (R01666, EC 2.7.1.74). Catalysed by deoxyadenosine/deoxycytidine kinase: A0126_00095, A0126_15650.
* dCMP <=> dCDP. ATP + dCMP <=> ADP + dCDP (R01665, EC 2.7.4.25). Catalysed by CMP/dCMP kinase: A0126_08900.
* Deoxycytidine => Deoxyuridine. Deoxycytidine + H2O <=> Deoxyuridine + Ammonia (R02485, EC 3.5.4.5). Catalysed by cytidine deaminase: A0126_04140.
* Thymidine <=> Thymine. Thymidine + Orthophosphate <=> Thymine + 2-Deoxy-D-ribose 1-phosphate (R01570, EC 2.4.2.2). Catalysed by pyrimidine-nucleoside phosphorylase: deoA.
* Adenosine <=> Adenine. Adenosine + Orthophosphate <=> Adenine + alpha-D-Ribose 1-phosphate (R01561, EC 2.4.2.1). Catalysed by purine-nucleoside phosphorylase: deoD.
* Xanthine => Xanthosine 5'-phosphate. Xanthosine 5'-phosphate + Diphosphate <=> Xanthine + 5-Phospho-alpha-D-ribose 1-diphosphate (R02142, EC 2.4.2.8). Catalysed by hypoxanthine phosphoribosyltransferase: hpt.
* Xanthosine <=> Xanthine. Xanthosine + Orthophosphate <=> Xanthine + alpha-D-Ribose 1-phosphate (R02297, EC 2.4.2.1). Catalysed by purine-nucleoside phosphorylase: deoD.
* ATP => dATP. ATP + Formate <=> dATP + CO2 + H2O (R11634, EC 1.1.98.6). Catalysed by ribonucleoside-triphosphate reductase (formate): nrdD (A0126_05285).
* GTP => dGTP. GTP + Formate <=> dGTP + CO2 + H2O (R11633, EC 1.1.98.6). Catalysed by ribonucleoside-triphosphate reductase (formate): nrdD.
* UTP => dUTP. UTP + Formate <=> dUTP + CO2 + H2O (R11635, EC 1.1.98.6). Catalysed by ribonucleoside-triphosphate reductase (formate): nrdD.
* CTP => dCTP. CTP + Formate <=> dCTP + CO2 + H2O (R11636, EC 1.1.98.6). Catalysed by ribonucleoside-triphosphate reductase (formate): nrdD.
* Deoxyinosine <=> Hypoxanthine. Deoxyinosine + Orthophosphate <=> Hypoxanthine + 2-Deoxy-D-ribose 1-phosphate (R02748, EC 2.4.2.1). Catalysed by purine-nucleoside phosphorylase: deoD.
* Deoxyadenosine => dAMP. ATP + Deoxyadenosine <=> ADP + dAMP (R02089, EC 2.7.1.76). Catalysed by deoxyadenosine/deoxycytidine kinase: A0126_00095, A0126_15650.
* Deoxyadenosine <=> Adenine. Deoxyadenosine + Orthophosphate <=> Adenine + 2-Deoxy-D-ribose 1-phosphate (R02557, EC 2.4.2.1). Catalysed by purine-nucleoside phosphorylase: deoD.
